One subsystem of C_beijerinckii_13821 (DriesClose/Validation-PaRMMoSaHN), a genome-scale metabolic model of an organism or community that the file does not name: 20 reactions and 1 gene.

1. UDPglucuronate beta-D-glucuronosyltransferase(acceptor-unspecific), EC 2.4.1.17
   UDPglucuronate + Estrone <-> UDP + Estrone glucuronide  (cytosol)
   Genes: EGBHEG_21365
   KEGG R02358; MetaNetX MNXR107460

2. UDPglucuronate beta-D-glucuronosyltransferase(acceptor-unspecific), EC 2.4.1.17
   2 H+ + 2 UDPglucuronate + Bilirubin -> 2 UDP + Bilirubin-bisglucuronoside  (cytosol)
   Genes: EGBHEG_21365
   MetaNetX MNXR107483

3. UDPglucuronate beta-D-glucuronosyltransferase(acceptor-unspecific), EC 2.4.1.17
   UDPglucuronate + Androsterone <-> UDP + Androsterone glucuronide  (cytosol)
   Genes: EGBHEG_21365
   KEGG R02478; MetaNetX MNXR107535

4. 17beta-hydroxysteroid UDP-glucuronosyltransferase, EC 2.4.1.17
   UDPglucuronate + Testosterone <-> UDP + Testosterone glucuronide  (cytosol)
   Genes: EGBHEG_21365
   KEGG R02502; MetaNetX MNXR107547

5. rxn02078, EC 2.4.1.17
   H+ + UDPglucuronate + Tretin M -> UDP + Retinoyl glucuronide  (cytosol)
   Genes: EGBHEG_21365
   KEGG R02902; MetaNetX MNXR107814

6. UDPglucuronate beta-D-glucuronosyltransferase(acceptor-unspecific), EC 2.4.1.17
   UDPglucuronate + Estradiol <-> UDP + Estradiol-17beta 3-glucuronide  (cytosol)
   Genes: EGBHEG_21365
   KEGG R03091; MetaNetX MNXR107942

7. UDPglucuronate beta-D-glucuronosyltransferase(acceptor-unspecific), EC 2.4.1.17
   UDPglucuronate + Etiocholan-3alpha-ol-17-one <-> UDP + Etiocholan-3alpha-ol-17-one 3-glucuronide  (cytosol)
   Genes: EGBHEG_21365
   KEGG R04352; MetaNetX MNXR108834

8. UDPglucuronate beta-D-glucuronosyltransferase(acceptor-unspecific), EC 2.4.1.17
   UDPglucuronate + 2-Methoxyestrone <-> UDP + 2-Methoxyestrone 3-glucuronide  (cytosol)
   Genes: EGBHEG_21365
   KEGG R04353; MetaNetX MNXR108835

9. UDPglucuronate beta-D-glucuronosyltransferase(acceptor-unspecific), EC 2.4.1.17
   UDPglucuronate + 2-Methoxyestradiol-17beta <-> UDP + 2-Methoxy-estradiol-17beta 3-glucuronide  (cytosol)
   Genes: EGBHEG_21365
   KEGG R04354; MetaNetX MNXR108836

10. UDPglucuronate beta-D-glucuronosyltransferase(acceptor-unspecific), EC 2.4.1.17
   UDPglucuronate + Estriol <-> UDP + 16-Glucuronide-estriol  (cytosol)
   Genes: EGBHEG_21365
   KEGG R04683; MetaNetX MNXR109043

11. UDP-glucuronate beta-D-glucuronosyltransferase, EC 2.4.1.17
   UDPglucuronate + Trichloroethanol <-> UDP + Urochloralic acid  (cytosol)
   Genes: EGBHEG_21365
   KEGG R07106; MetaNetX MNXR110814

12. rxn11787, EC 2.4.1.17
   UDPglucuronate + SN-38 <-> UDP + SN-38G  (cytosol)
   Genes: EGBHEG_21365
   KEGG R08259; MetaNetX MNXR111814

13. rxn11789, EC 2.4.1.17
   UDPglucuronate + Codeine <-> UDP + Codeine-6-glucuronide  (cytosol)
   Genes: EGBHEG_21365
   KEGG R08261; MetaNetX MNXR111816

14. rxn11790, EC 2.4.1.17
   UDPglucuronate + Morphine <-> UDP + Morphine-3-glucuronide  (cytosol)
   Genes: EGBHEG_21365
   KEGG R08262; MetaNetX MNXR111817

15. rxn11791, EC 2.4.1.17
   UDPglucuronate + Morphine <-> UDP + Morphine-6-glucuronide  (cytosol)
   Genes: EGBHEG_21365
   KEGG R08263; MetaNetX MNXR111818

16. UDPglucuronate beta-D-glucuronosyltransferase (acceptor-unspecific), EC 2.4.1.17
   UDPglucuronate + ROH <-> UDP + Glucuronide  (cytosol)
   Genes: EGBHEG_21365
   KEGG R01383; MetaNetX MNXR106962

17. UDP-glucuronate glucuronohydrolase, EC 2.4.1.17
   H2O + UDPglucuronate -> UDP + Glucuronate  (cytosol)
   Genes: EGBHEG_21365
   KEGG R08615; MetaNetX MNXR105069

18. UDP-glucuronate glucuronohydrolase, EC 2.4.1.17
   H2O + UDPglucuronate -> UDP + beta-D-Glucuronic acid  (cytosol)
   Genes: EGBHEG_21365

19. R09426, EC 2.4.1.17
   UDPglucuronate + 4-(Methylnitrosamino)-1-(3-pyridyl)-1-butanol <-> UDP + 4-(Methylnitrosamino)-1-(3-pyridyl)-1-butanol glucuronide  (cytosol)
   Genes: EGBHEG_21365

20. R09427, EC 2.4.1.17
   H+ + UDPglucuronate + 4-(Methylnitrosamino)-1-(3-pyridyl)-1-butanol <-> UDP + NNAL-N-glucuronide  (cytosol)
   Genes: EGBHEG_21365

Subsystem: nicotine degradation V